Pentose and glucuronate interconversions in an organism or community that the file does not name
Subsystem of 1234_or_mb1_mdr_rdr_dp_mb2_lib_bz_fix (JorgeAEP/JorgeEspejel_MasterThesis), a genome-scale metabolic model of an organism or community that the file does not name. It holds 3 reactions and 2 genes.
The model file names no subsystems; reactions are grouped by the subsystem or pathway that their identifiers have in BiGG, VMH, KEGG or MetaCyc, so a group may be only a fragment of its pathway.

1. Ribitol transport in via proton symporter (Rbtt2)
   H+ [extracellular space] + Ribitol [extracellular space] => H+ [cytosol] + Ribitol [cytosol]

2. Ribitol dehydrogenase (RBTDG), EC 1.1.1.56
   NAD+ + Ribitol <=> H+ + NADH + D-Ribulose  (cytosol)
   Genes: ECPGAH_04962

3. D-ribulokinase (D-ribulose) (RBK_Dr), EC 2.7.1.16, 2.7.1.47
   ATP + D-Ribulose => ADP + H+ + D-Ribulose 5-phosphate  (cytosol)
   Genes: ECPGAH_04961

Genes: ECPGAH_04961, ECPGAH_04962